KBase model GCF_000008625.1: One carbon pool by folate
Organism: Aquifex aeolicus VF5
7 reactions and 4 genes.
The model file names no subsystems; reactions are grouped by the subsystem or pathway that their identifiers have in BiGG, VMH, KEGG or MetaCyc, so a group may be only a fragment of its pathway.

1. 5-methyltetrahydrofolate:NADP+ oxidoreductase (rxn00910_c0), EC 1.5.1.20
   NADP + 5-Methyltetrahydrofolate ⇌ NADPH + H+ + 5-10-Methylenetetrahydrofolate  (cytosol)
   Genes: aq_1429
   KEGG R01224

2. 5,10-methylenetetrahydrofolate:NADP+ oxidoreductase (rxn00907_c0), EC 1.5.1.5
   NADP + 5-10-Methylenetetrahydrofolate ⇌ NADPH + 5-10-Methenyltetrahydrofolate  (cytosol)
   Genes: aq_1898
   KEGG R01220

3. 5,10-Methenyltetrahydrofolate 5-hydrolase(decyclizing) (rxn01211_c0), EC 3.5.4.9
   H2O + 5-10-Methenyltetrahydrofolate ⇌ H+ + 10-Formyltetrahydrofolate  (cytosol)
   Genes: aq_1898
   KEGG R01655

4. 5-methyltetrahydrofolate:NAD+ oxidoreductase (rxn04954_c0), EC 1.5.1.20
   NAD + 5-Methyltetrahydrofolate ⇌ NADH + H+ + 5-10-Methylenetetrahydrofolate  (cytosol)
   Genes: aq_1429
   KEGG R07168

5. 5-Formyltetrahydrofolate cyclo-ligase (ADP-forming) (rxn01653_c0), EC 6.3.3.2
   ATP + 5-Formyltetrahydrofolate → ADP + Phosphate + 5-10-Methenyltetrahydrofolate  (cytosol)
   Genes: aq_1731
   KEGG R02301

6. 5,6,7,8-Tetrahydrofolate:NADP+ oxidoreductase (rxn00686_c0), EC 1.5.1.3
   NADP + Tetrahydrofolate ⇌ NADPH + H+ + Dihydrofolate  (cytosol)
   Genes: aq_1010
   KEGG R00939

7. Dihydrofolate:NADP+ oxidoreductase (rxn01602_c0), EC 1.5.1.3
   NADP + Dihydrofolate ⇌ NADPH + H+ + Folate  (cytosol)
   Genes: aq_1010
   KEGG R02236